One subsystem of Carnobacterium_maltaromaticum_S39_bc39_testmultiplegenomes (TheMEMOLab/SalmonMicrobialGenomeAtlas_SMGA), a genome-scale metabolic model of Carnobacterium maltaromaticum: 14 reactions and 27 genes.
The model file names no subsystems; reactions are grouped by the subsystem or pathway that their identifiers have in BiGG, VMH, KEGG or MetaCyc, so a group may be only a fragment of its pathway.

1. Carbon dioxide ammonia ligase ADP forming carbamate phosphorylating, EC 6.3.4.16, 6.3.4.16-
   2 ATP + H2O + CO2 + Ammonium -> 2 ADP + Phosphate + 3 H+ + Carbamoyl phosphate  (cytosol)
   Genes: Carnobacterium_maltaromaticum_S39_bc39__testmultiplegenomes.RAST.CDS.3920 or Carnobacterium_maltaromaticum_S39_bc39__testmultiplegenomes.RAST.CDS.3919

2. L Alanine glyoxylate aminotransferase, EC 2.6.1.44
   L-Alanine + Glyoxylate <-> Pyruvate + Glycine  (cytosol)
   Genes: Carnobacterium_maltaromaticum_S39_bc39__testmultiplegenomes.RAST.CDS.2509

3. L Alanine NAD plus oxidoreductase deaminating, EC 1.4.1.1
   H2O + NAD+ + L-Alanine <-> H+ + Pyruvate + Ammonium + NADH  (cytosol)
   Genes: Carnobacterium_maltaromaticum_S39_bc39__testmultiplegenomes.RAST.CDS.1408 or Carnobacterium_maltaromaticum_S39_bc39__testmultiplegenomes.RAST.CDS.881

4. L Glutamate NADP plus oxidoreductase deaminating, EC 1.4.1.3, 1.4.1.4
   H2O + NADP+ + L-Glutamate <-> H+ + Ammonium + NADPH + 2-Oxoglutarate  (cytosol)
   Genes: Carnobacterium_maltaromaticum_S39_bc39__testmultiplegenomes.RAST.CDS.1995 or Carnobacterium_maltaromaticum_S39_bc39__testmultiplegenomes.RAST.CDS.1996

5. L Aspartate 2 oxoglutarate aminotransferase, EC 2.6.1.1
   2-Oxoglutarate + L-Aspartate <-> L-Glutamate + Oxaloacetate  (cytosol)
   Genes: Carnobacterium_maltaromaticum_S39_bc39__testmultiplegenomes.RAST.CDS.2284 or Carnobacterium_maltaromaticum_S39_bc39__testmultiplegenomes.RAST.CDS.2794 or Carnobacterium_maltaromaticum_S39_bc39__testmultiplegenomes.RAST.CDS.601

6. L Glutamate ammonia ligase ADP forming, EC 6.3.1.2
   ATP + Ammonium + L-Glutamate -> ADP + Phosphate + H+ + L-Glutamine  (cytosol)
   Genes: Carnobacterium_maltaromaticum_S39_bc39__testmultiplegenomes.RAST.CDS.2865

7. L Glutamine amidohydrolase, EC 3.5.1.2, 3.5.1.38, 6.3.5.4
   H2O + L-Glutamine -> Ammonium + L-Glutamate  (cytosol)
   Genes: (Carnobacterium_maltaromaticum_S39_bc39__testmultiplegenomes.RAST.CDS.2498 or Carnobacterium_maltaromaticum_S39_bc39__testmultiplegenomes.RAST.CDS.2499) or Carnobacterium_maltaromaticum_S39_bc39__testmultiplegenomes.RAST.CDS.2500

8. L glutamate 1 carboxy lyase 4 aminobutanoate forming, EC 4.1.1.15
   H+ + L-Glutamate -> CO2 + 4-Aminobutanoate  (cytosol)
   Genes: Carnobacterium_maltaromaticum_S39_bc39__testmultiplegenomes.RAST.CDS.654 or Carnobacterium_maltaromaticum_S39_bc39__testmultiplegenomes.RAST.CDS.129 or Carnobacterium_maltaromaticum_S39_bc39__testmultiplegenomes.RAST.CDS.128 or Carnobacterium_maltaromaticum_S39_bc39__testmultiplegenomes.RAST.CDS.1097 or Carnobacterium_maltaromaticum_S39_bc39__testmultiplegenomes.RAST.CDS.653

9. L glutamine D fructose 6 phosphate isomerase deaminating, EC 2.6.1.16
   L-Glutamine + D-Fructose 6-phosphate <-> L-Glutamate + D-Glucosamine 6-phosphate  (cytosol)
   Genes: Carnobacterium_maltaromaticum_S39_bc39__testmultiplegenomes.RAST.CDS.975

10. L aspartate L glutamine amido ligase AMP forming, EC 6.3.5.4
   ATP + H2O + L-Glutamine + L-Aspartate -> 2 H+ + Diphosphate + AMP + L-Glutamate + L-Asparagine  (cytosol)
   Genes: Carnobacterium_maltaromaticum_S39_bc39__testmultiplegenomes.RAST.CDS.3224

11. L Asparagine amidohydrolase, EC 3.5.1.1, 3.5.1.38
   H2O + L-Asparagine -> Ammonium + L-Aspartate  (cytosol)
   Genes: Carnobacterium_maltaromaticum_S39_bc39__testmultiplegenomes.RAST.CDS.829

12. L aspartate ammonia ligase AMP forming, EC 6.3.1.1, 6.3.5.4
   ATP + Ammonium + L-Aspartate -> 2 H+ + Diphosphate + AMP + L-Asparagine  (cytosol)
   Genes: Carnobacterium_maltaromaticum_S39_bc39__testmultiplegenomes.RAST.CDS.4021 or Carnobacterium_maltaromaticum_S39_bc39__testmultiplegenomes.RAST.CDS.4020

13. L Citrulline L aspartate ligase AMP forming, EC 6.3.4.5
   ATP + L-Aspartate + L-Citrulline -> 2 H+ + Diphosphate + AMP + N(omega)-(L-Arginino)succinate  (cytosol)
   Genes: Carnobacterium_maltaromaticum_S39_bc39__testmultiplegenomes.RAST.CDS.2660

14. 2 Nomega L argininosuccinate arginine lyase fumarate forming, EC 4.3.2.1
   N(omega)-(L-Arginino)succinate <-> L-Arginine + Fumarate  (cytosol)
   Genes: Carnobacterium_maltaromaticum_S39_bc39__testmultiplegenomes.RAST.CDS.2658 or Carnobacterium_maltaromaticum_S39_bc39__testmultiplegenomes.RAST.CDS.2659

Subsystem: Alanine, aspartate and glutamate metabolism